EMBL GEMs Neisseria elongata subsp glycolytica ATCC 29315: Aromatic Compound degradation
Organism: Neisseria elongata subsp glycolytica ATCC 29315
4 reactions and 1 gene.
The model file names no subsystems; reactions are grouped by the subsystem or pathway that their identifiers have in BiGG, VMH, KEGG or MetaCyc, so a group may be only a fragment of its pathway.

1. Benzoylsuccinyl-CoA thiolase (BSCT)
   Coenzyme A + 4 H+ + O-Succinylbenzoyl-CoA <=> Succinyl-CoA + Benzoyl-CoA  (cytosol)

2. Succinyl:benzoate CoA transferase (SUCBZT1)
   4 H+ + Succinyl-CoA + Benzoate <=> Succinate + Benzoyl-CoA  (cytosol)
   Genes: WP_003772295.1

3. Succinyl:4-hydroxybenzoate CoA transferase (SUCBZT2)
   4-Hydroxybenzoate + Succinyl-CoA <=> Succinate + 4 hydroxybenoyl CoA  (cytosol)
   Genes: WP_003772295.1

4. 4-hydroxybenzoylCoA reducatse (4HBZR)
   6 H+ + 4 hydroxybenoyl CoA + Ferredoxin (reduced form 4:2) => H2O + Benzoyl-CoA + Ferredoxin (oxidized form 4:2)  (cytosol)